Protein export - Campylobacter jejuni subsp. jejuni 00-1597
KEGG pathway cjl03060
Organism: Campylobacter jejuni subsp. jejuni 00-1597 (Prokaryotes > Bacteria > Campylobacterota > Campylobacter)
Projected from a reference pathway through KEGG orthologs, so not all of it need apply to this organism.
Class: Genetic Information Processing > Folding, sorting and degradation

The protein export is the active transport of proteins from the cytoplasm to the exterior of the cell, or to the periplasmic compartment in Gram-negative bacteria. The sec dependent pathway is the general protein export system that transports newly synthesized proteins into or across the cell membrane. The translocation channel is formed from a conserved trimeric membrane protein complex, called the Sec61/SecY complex. The twin-arginine translocation (Tat) pathway is another protein transport system that transports folded proteins in bacteria, archaea, and chloroplasts. Many Tat systems comprise three functionally different membrane proteins, TatA, TatB, and TatC, but TatA and TatE seem to have overlapping functions, with TatA having by far the more important role.

Genes
  PJ17_08870: preprotein translocase subunit SecY [K03076]
  PJ17_02345: preprotein translocase subunit SecE [K03073]
  PJ17_01135: preprotein translocase subunit SecG [K03075]
  PJ17_05610: preprotein translocase subunit SecD [K03072]
  secF (PJ17_05605): preprotein translocase subunit SecF [K03074]
  PJ17_05615: preprotein translocase subunit YajC [K03210]
  PJ17_04670: insertase [K03217]
  PJ17_04590: preprotein translocase subunit SecA [K03070; EC 7.4.2.8]
  PJ17_03435: signal recognition particle [K03106; EC 3.6.5.4]
  PJ17_06160: cell division protein FtsY [K03110]
  PJ17_06010: preprotein translocase subunit TatA [K03116]
  PJ17_02805: preprotein translocase subunit TatB [K03117]
  PJ17_02800: preprotein translocase subunit TatC [K03118]
  PJ17_04145: signal peptidase [K03100; EC 3.4.21.89]
  PJ17_01750: peptidase A8 [K03101; EC 3.4.23.36]
